Phenylalanine metabolism in Streptococcus agalactiae GB00893
Subsystem of AGORA2 Streptococcus agalactiae GB00893, a genome-scale metabolic model of Streptococcus agalactiae GB00893, version 2.01. It holds 11 reactions and 15 genes.

1. 3-deoxy-D-arabino-heptulosonate 7-phosphate synthetase (DDPA), EC 4.1.2.15
   D-Erythrose 4-phosphate + Water + Phosphoenolpyruvate → 2-Dehydro-3-deoxy-D-arabino-heptonate 7-phosphate + hydrogenphosphate  (cytosol)
   Genes: unknown gene and SAG0348_RS113525 and unknown gene

2. 3-dehydroquinate synthase (DHQS), EC 4.2.3.4
   2-Dehydro-3-deoxy-D-arabino-heptonate 7-phosphate → 3-Dehydroquinate + hydrogenphosphate  (cytosol)
   Genes: SAG0348_RS118015 or WP_001195725.1

3. 3-dehydroquinate dehydratase, irreversible (DHQTi), EC 4.2.1.10
   3-Dehydroquinate → 3-Dehydroshikimate + Water  (cytosol)
   Genes: SAG0348_RS118010

4. shikimate dehydrogenase (SHK3Dr), EC 1.1.1.25
   3-Dehydroshikimate + proton + Nicotinamide adenine dinucleotide phosphate - reduced ⇌ Nicotinamide adenine dinucleotide phosphate + Shikimate  (cytosol)
   Genes: SAG0348_RS113555 or WP_001086864.1

5. shikimate kinase (SHKK), EC 2.7.1.71
   ATP + Shikimate → ADP + proton + Shikimate 5-phosphate  (cytosol)
   Genes: 1154939.3.718_1.peg

6. 3-phosphoshikimate 1-carboxyvinyltransferase (PSCVT), EC 2.5.1.19
   Phosphoenolpyruvate + Shikimate 5-phosphate ⇌ 5-O-(1-Carboxyvinyl)-3-phosphoshikimate + hydrogenphosphate  (cytosol)
   Genes: 1154939.3.717_6.peg

7. chorismate synthase (CHORS), EC 4.2.3.5
   5-O-(1-Carboxyvinyl)-3-phosphoshikimate → chorismate + hydrogenphosphate  (cytosol)
   Genes: 1154939.3.619_9.peg

8. chorismate mutase (CHORM), EC 5.4.99.5
   chorismate → Prephenate  (cytosol)
   Genes: 1154939.3.1354_10.peg or 1154939.3.1890_10.peg

9. L-arogenate:2-oxoglutarate aminotransferase (LARGNAT), EC 2.6.1.57
   L-Arogenate + Oxaloacetate ⇌ L-aspartate + Prephenate  (cytosol)
   Genes: 1154939.3.1339_18.peg or 1154939.3.1369_21.peg

10. Phenylalanine Transaminase (PHETA1), EC 2.6.1.1, 2.6.1.42, 2.6.1.5, 2.6.1.57, 2.6.1.58, 2.6.1.9
   2-Oxoglutarate + L-phenylalanine ⇌ L-glutamate + keto-phenylpyruvate  (cytosol)
   Genes: 1154939.3.1339_18.peg or 1154939.3.1369_21.peg

11. L-Phenylalanine Carboxy-Lyase (PHYCBOXL), EC 4.1.1.28, 4.1.1.53
   proton + L-phenylalanine → Carbon dioxide + 2-phenylethanamine  (cytosol)
   Genes: WP_000019267.1 or SAG0348_RS116090